Fatty acid activation in an organism or community that the file does not name
Subsystem of SRR9275248.asm1 (Gibbons-Lab/2021_microbiome_course_data), a genome-scale metabolic model of an organism or community that the file does not name. It holds 7 reactions and 7 genes.
The model file names no subsystems; reactions are grouped by the subsystem or pathway that their identifiers have in BiGG, VMH, KEGG or MetaCyc, so a group may be only a fragment of its pathway.

reaction | equation | compartment | EC | gene rule | PMID
FACOAL160: Fatty acid  CoA ligase  hexadecanoate | ATP + CoA + Hexadecanoate (n-C16:0) -> AMP + Palmitoyl-CoA (n-C16:0CoA) + Diphosphate | cytosol | 6.2.1.3 | k141_23_70 or k141_29_26 or k141_29_93 or k141_34_16 or k141_34_21 or k141_35_24 | -
FACOAL161: Fatty acid  CoA ligase  hexadecenoate | ATP + CoA + Hexadecenoate (n-C16:1) -> AMP + Hexadecenoyl-CoA (n-C16:1CoA) + Diphosphate | cytosol | - | k141_23_70 or k141_29_26 or k141_29_93 or k141_34_16 or k141_34_21 or k141_35_24 | -
FACOAL180: Fatty acid  CoA ligase  octadecanoate | ATP + CoA + Octadecanoate (n-C18:0) -> AMP + Diphosphate + Stearoyl-CoA (n-C18:0CoA) | cytosol | 6.2.1.3 | k141_23_70 or k141_29_26 or k141_29_93 or k141_34_16 or k141_34_21 or k141_35_24 | -
FACOAL181: Fatty acid  CoA ligase  octadecenoate | ATP + CoA + Octadecenoate (n-C18:1) -> AMP + Octadecenoyl-CoA (n-C18:1CoA) + Diphosphate | cytosol | - | k141_23_70 or k141_29_26 or k141_29_93 or k141_31_81 or k141_34_16 or k141_34_21 or k141_35_24 | -
FACOAL1812: Fatty-acid--CoA ligase | ATP + CoA + Vaccenic acid -> AMP + Diphosphate + Vaccenyl coenzyme A | cytosol | - | k141_29_26 or k141_29_93 or k141_34_16 or k141_34_21 | -
FACOAL1821: Linoleic acid:CoA ligase (AMP-forming) | ATP + CoA + Linoleic acid (all cis C18:2) n-6 -> AMP + Linoleic coenzyme A + Diphosphate | cytosol | 6.2.1.3 | k141_23_70 or k141_29_26 or k141_29_93 or k141_34_16 or k141_34_21 or k141_35_24 | -
FACOAL80: Fatty-acid--CoA ligase (octanoate) | ATP + CoA + Octanoate (n-C8:0) -> AMP + Octanoyl-CoA (n-C8:0CoA) + Diphosphate | cytosol | 6.2.1.3 | k141_23_70 or k141_29_93 or k141_34_16 or k141_34_21 or k141_35_24 | -

Genes: k141_23_70, k141_29_26, k141_29_93, k141_34_16, k141_34_21, k141_35_24, k141_31_81